Xylene degradation - Klebsiella pneumoniae Kp52.145
KEGG pathway kpnk00622
Organism: Klebsiella pneumoniae Kp52.145 (Prokaryotes > Bacteria > Enterobacteria > Klebsiella)
Derived from the reference map by orthology, which does not show that the pathway is active here.
Class: Metabolism > Xenobiotics biodegradation and metabolism

Benzoate degradation, benzoate => catechol / methylbenzoate => methylcatechol (module M00551, complete in this genome):
1) Benzoate => (1R,6S)-1,6-Dihydroxycyclohexa-2,4-diene-1-carboxylate. Benzoate + NADH + H+ + Oxygen <=> (1R,6S)-1,6-Dihydroxycyclohexa-2,4-diene-1-carboxylate + NAD+ (R05621, EC 1.14.12.10). Catalysed by benzoate/toluate 1,2-dioxygenase subunit alpha: benA (BN49_2972); benzoate/toluate 1,2-dioxygenase subunit beta: benB (BN49_2971); benzoate/toluate 1,2-dioxygenase reductase component: benC (BN49_2970).
2) (1R,6S)-1,6-Dihydroxycyclohexa-2,4-diene-1-carboxylate => Catechol. (1R,6S)-1,6-Dihydroxycyclohexa-2,4-diene-1-carboxylate + NAD+ <=> Catechol + NADH + CO2 + H+ (R00813, EC 1.3.1.25). Catalysed by dihydroxycyclohexadiene carboxylate dehydrogenase: benD (BN49_2969).
3) New starting compound: Toluate => cis-1,2-Dihydroxy-4-methylcyclohexa-3,5-diene-1-carboxylate. Toluate + Oxygen + NADH + H+ <=> cis-1,2-Dihydroxy-4-methylcyclohexa-3,5-diene-1-carboxylate + NAD+ (R05290, EC 1.14.12.-). Catalysed by benzoate/toluate 1,2-dioxygenase subunit alpha: benA; benzoate/toluate 1,2-dioxygenase subunit beta: benB; benzoate/toluate 1,2-dioxygenase reductase component: benC.
4) cis-1,2-Dihydroxy-4-methylcyclohexa-3,5-diene-1-carboxylate => 4-Methylcatechol. cis-1,2-Dihydroxy-4-methylcyclohexa-3,5-diene-1-carboxylate + NAD+ <=> 4-Methylcatechol + CO2 + NADH + H+ (R05292, EC 1.3.1.67). Catalysed by dihydroxycyclohexadiene carboxylate dehydrogenase: benD.
5) New starting compound: o-Toluate => 1,2-Dihydroxy-6-methylcyclohexa-3,5-dienecarboxylate. o-Toluate + Oxygen + NADH + H+ <=> 1,2-Dihydroxy-6-methylcyclohexa-3,5-dienecarboxylate + NAD+ (R05428, EC 1.14.12.-). Catalysed by benzoate/toluate 1,2-dioxygenase subunit alpha: benA; benzoate/toluate 1,2-dioxygenase subunit beta: benB; benzoate/toluate 1,2-dioxygenase reductase component: benC.
6) 1,2-Dihydroxy-6-methylcyclohexa-3,5-dienecarboxylate => 2,3-Dihydroxytoluene. 1,2-Dihydroxy-6-methylcyclohexa-3,5-dienecarboxylate + NAD+ <=> 2,3-Dihydroxytoluene + NADH + CO2 + H+ (R05314, EC 1.3.1.68). Catalysed by dihydroxycyclohexadiene carboxylate dehydrogenase: benD.
7) New starting compound: m-Methylbenzoate => 1,6-Dihydroxy-5-methylcyclohexa-2,4-dienecarboxylate. m-Methylbenzoate + NADH + Oxygen + H+ <=> 1,6-Dihydroxy-5-methylcyclohexa-2,4-dienecarboxylate + NAD+ (R05665, EC 1.14.12.-). Catalysed by benzoate/toluate 1,2-dioxygenase subunit alpha: benA; benzoate/toluate 1,2-dioxygenase subunit beta: benB; benzoate/toluate 1,2-dioxygenase reductase component: benC.
8) 1,6-Dihydroxy-5-methylcyclohexa-2,4-dienecarboxylate => 2,3-Dihydroxytoluene. 1,6-Dihydroxy-5-methylcyclohexa-2,4-dienecarboxylate + NAD+ <=> 2,3-Dihydroxytoluene + CO2 + NADH + H+ (R05309, EC 1.3.1.-). Catalysed by dihydroxycyclohexadiene carboxylate dehydrogenase: benD.

Xylene degradation, xylene => methylbenzoate (module M00537, partly present):
1) p-Xylene => 4-Methylbenzyl alcohol. Reaction R05288. No gene is listed for this step.
2) 4-Methylbenzyl alcohol => p-Tolualdehyde. 4-Methylbenzyl alcohol + NAD+ <=> p-Tolualdehyde + NADH + H+ (R05282, EC 1.1.1.90). Catalysed by aryl-alcohol dehydrogenase: unnamed protein product (BN49_3041).
3) p-Tolualdehyde => Toluate. p-Tolualdehyde + NADP+ + H2O <=> Toluate + NADPH + H+ (R05289, EC 1.2.1.28). Catalysed by benzaldehyde dehydrogenase (NAD): unnamed protein product (BN49_3014).
4) New starting compound: o-Xylene => 2-Methylbenzyl alcohol. Reaction R05442. No gene is listed for this step.
5) 2-Methylbenzyl alcohol => 2-Methylbenzaldehyde. 2-Methylbenzyl alcohol + NAD+ <=> 2-Methylbenzaldehyde + NADH + H+ (R05348, EC 1.1.1.90). Catalysed by aryl-alcohol dehydrogenase: unnamed protein product.
6) 2-Methylbenzaldehyde => o-Toluate. 2-Methylbenzaldehyde + NADP+ + H2O <=> o-Toluate + NADPH + H+ (R05663, EC 1.2.1.28). Catalysed by benzaldehyde dehydrogenase (NAD): unnamed protein product.
7) New starting compound: m-Xylene => 3-Methylbenzyl alcohol. Reaction R05443. No gene is listed for this step.
8) 3-Methylbenzyl alcohol => 3-Methylbenzaldehyde. 3-Methylbenzyl alcohol + NAD+ <=> 3-Methylbenzaldehyde + NADH + H+ (R05347, EC 1.1.1.90). Catalysed by aryl-alcohol dehydrogenase: unnamed protein product.
9) 3-Methylbenzaldehyde => m-Methylbenzoate. 3-Methylbenzaldehyde + NADP+ + H2O <=> m-Methylbenzoate + NADPH + H+ (R05664, EC 1.2.1.28). Catalysed by benzaldehyde dehydrogenase (NAD): unnamed protein product.

Further reactions:
  2-Hydroxy-2,4-pentadienoate => 4-Hydroxy-2-oxopentanoate. 2-Hydroxy-2,4-pentadienoate + H2O <=> 4-Hydroxy-2-oxopentanoate (R02601, EC 4.2.1.80). Catalysed by 2-keto-4-pentenoate hydratase: mhpD (BN49_3224).
  4-Hydroxy-2-oxopentanoate => Pyruvate + Acetaldehyde. Acetaldehyde + Pyruvate <=> 4-Hydroxy-2-oxopentanoate (R00750, EC 4.1.3.39). Catalysed by 4-hydroxy 2-oxovalerate aldolase: mhpE (BN49_3222).
  Acetaldehyde <=> Acetyl-CoA. Acetaldehyde + CoA + NAD+ <=> Acetyl-CoA + NADH + H+ (R00228, EC 1.2.1.10). Catalysed by acetaldehyde dehydrogenase: mhpF (BN49_3223).
  2-Hydroxy-5-methyl-cis,cis-muconate <=> 2-Oxo-5-methyl-cis-muconate (R05389, EC 5.3.2.6). Catalysed by 4-oxalocrotonate tautomerase: pptA (BN49_2989), unnamed protein product (BN49_3153).
  Toluate => cis-1,2-Dihydroxy-4-methylcyclohexa-3,5-diene-1-carboxylate. Toluate + Oxygen + NADPH + H+ <=> cis-1,2-Dihydroxy-4-methylcyclohexa-3,5-diene-1-carboxylate + NADP+ (R05291, EC 1.14.12.-). Catalysed by benzoate/toluate 1,2-dioxygenase subunit alpha: benA; benzoate/toluate 1,2-dioxygenase subunit beta: benB; benzoate/toluate 1,2-dioxygenase reductase component: benC.
  cis-1,2-Dihydroxy-4-methylcyclohexa-3,5-diene-1-carboxylate => 4-Methylcatechol. cis-1,2-Dihydroxy-4-methylcyclohexa-3,5-diene-1-carboxylate + NADP+ <=> 4-Methylcatechol + CO2 + NADPH + H+ (R05293, EC 1.3.1.67). Catalysed by dihydroxycyclohexadiene carboxylate dehydrogenase: benD.

Modules complete in this genome:
  Benzoate degradation, benzoate => catechol / methylbenzoate => methylcatechol (M00551)
